Metabolic pathways - Thermotoga maritima MSB8 (part 1 of 5)
KEGG pathway tmi01100
Organism: Thermotoga maritima MSB8 (Prokaryotes > Bacteria > Thermotogota > Thermotoga)
The steps and any description are KEGG's general ones. This genome's genes are matched to them by orthology.
Class: Pathway map

[Fatty acid biosynthesis, elongation (module M00083, complete in this genome)]
1. Acetyl-[acyl-carrier protein] + Malonyl-[acyl-carrier protein] <=> Acetoacetyl-[acp]. Acetyl-[acyl-carrier protein] + Malonyl-[acyl-carrier protein] <=> Acetoacetyl-[acp] + CO2 + Acyl-carrier protein (R04355, EC 2.3.1.179). Catalysed by 3-oxoacyl-[acyl-carrier-protein] synthase II: THEMA_00640.
2. Acetoacetyl-[acp] <=> (3R)-3-Hydroxybutanoyl-[acyl-carrier protein]. (3R)-3-Hydroxybutanoyl-[acyl-carrier protein] + NADP+ <=> Acetoacetyl-[acp] + NADPH + H+ (R04533, EC 1.1.1.100). Catalysed by 3-oxoacyl-[acyl-carrier protein] reductase: THEMA_05620, THEMA_08490.
3. (3R)-3-Hydroxybutanoyl-[acyl-carrier protein] <=> But-2-enoyl-[acyl-carrier protein]. (3R)-3-Hydroxybutanoyl-[acyl-carrier protein] <=> But-2-enoyl-[acyl-carrier protein] + H2O (R04428, EC 4.2.1.59). Catalysed by 3-hydroxyacyl-[acyl-carrier-protein] dehydratase: THEMA_00645.
4. But-2-enoyl-[acyl-carrier protein] <=> Butyryl-[acp]. Butyryl-[acp] + NAD+ <=> But-2-enoyl-[acyl-carrier protein] + NADH + H+ (R04429, EC 1.3.1.9). Catalysed by enoyl-[acyl-carrier protein] reductase II: THEMA_00650.
5. Butyryl-[acp] + Malonyl-[acyl-carrier protein] <=> 3-Oxohexanoyl-[acp]. Butyryl-[acp] + Malonyl-[acyl-carrier protein] <=> 3-Oxohexanoyl-[acp] + CO2 + Acyl-carrier protein (R04952, EC 2.3.1.179). Catalysed by 3-oxoacyl-[acyl-carrier-protein] synthase II: THEMA_00640.
6. 3-Oxohexanoyl-[acp] <=> (3R)-3-Hydroxyhexanoyl-[acyl-carrier protein]. (3R)-3-Hydroxyhexanoyl-[acyl-carrier protein] + NADP+ <=> 3-Oxohexanoyl-[acp] + NADPH + H+ (R04953, EC 1.1.1.100). Catalysed by 3-oxoacyl-[acyl-carrier protein] reductase: THEMA_05620, THEMA_08490.
7. (3R)-3-Hydroxyhexanoyl-[acyl-carrier protein] <=> trans-Hex-2-enoyl-[acp]. (3R)-3-Hydroxyhexanoyl-[acyl-carrier protein] <=> trans-Hex-2-enoyl-[acp] + H2O (R04954, EC 4.2.1.59). Catalysed by 3-hydroxyacyl-[acyl-carrier-protein] dehydratase: THEMA_00645.
8. trans-Hex-2-enoyl-[acp] <=> Hexanoyl-[acp]. Hexanoyl-[acp] + NAD+ <=> trans-Hex-2-enoyl-[acp] + NADH + H+ (R04955, EC 1.3.1.9). Catalysed by enoyl-[acyl-carrier protein] reductase II: THEMA_00650.
9. Hexanoyl-[acp] + Malonyl-[acyl-carrier protein] <=> 3-Oxooctanoyl-[acp]. Hexanoyl-[acp] + Malonyl-[acyl-carrier protein] <=> 3-Oxooctanoyl-[acp] + CO2 + Acyl-carrier protein (R04957, EC 2.3.1.179). Catalysed by 3-oxoacyl-[acyl-carrier-protein] synthase II: THEMA_00640.
10. 3-Oxooctanoyl-[acp] <=> (3R)-3-Hydroxyoctanoyl-[acyl-carrier protein]. (3R)-3-Hydroxyoctanoyl-[acyl-carrier protein] + NADP+ <=> 3-Oxooctanoyl-[acp] + NADPH + H+ (R04536, EC 1.1.1.100). Catalysed by 3-oxoacyl-[acyl-carrier protein] reductase: THEMA_05620, THEMA_08490.
11. (3R)-3-Hydroxyoctanoyl-[acyl-carrier protein] <=> trans-Oct-2-enoyl-[acp]. (3R)-3-Hydroxyoctanoyl-[acyl-carrier protein] <=> trans-Oct-2-enoyl-[acp] + H2O (R04537, EC 4.2.1.59). Catalysed by 3-hydroxyacyl-[acyl-carrier-protein] dehydratase: THEMA_00645.
12. trans-Oct-2-enoyl-[acp] <=> Octanoyl-[acp]. Octanoyl-[acp] + NAD+ <=> trans-Oct-2-enoyl-[acp] + NADH + H+ (R04958, EC 1.3.1.9). Catalysed by enoyl-[acyl-carrier protein] reductase II: THEMA_00650.
13. Octanoyl-[acp] + Malonyl-[acyl-carrier protein] <=> 3-Oxodecanoyl-[acp]. Octanoyl-[acp] + Malonyl-[acyl-carrier protein] <=> 3-Oxodecanoyl-[acp] + CO2 + Acyl-carrier protein (R04960, EC 2.3.1.179). Catalysed by 3-oxoacyl-[acyl-carrier-protein] synthase II: THEMA_00640.
14. 3-Oxodecanoyl-[acp] <=> (3R)-3-Hydroxydecanoyl-[acyl-carrier protein]. (3R)-3-Hydroxydecanoyl-[acyl-carrier protein] + NADP+ <=> 3-Oxodecanoyl-[acp] + NADPH (R04534, EC 1.1.1.100). Catalysed by 3-oxoacyl-[acyl-carrier protein] reductase: THEMA_05620, THEMA_08490.
15. (3R)-3-Hydroxydecanoyl-[acyl-carrier protein] <=> trans-Dec-2-enoyl-[acp]. (3R)-3-Hydroxydecanoyl-[acyl-carrier protein] <=> trans-Dec-2-enoyl-[acp] + H2O (R04535, EC 4.2.1.59). Catalysed by 3-hydroxyacyl-[acyl-carrier-protein] dehydratase: THEMA_00645.
16. trans-Dec-2-enoyl-[acp] <=> Decanoyl-[acp]. Decanoyl-[acp] + NAD+ <=> trans-Dec-2-enoyl-[acp] + NADH + H+ (R04961, EC 1.3.1.9). Catalysed by enoyl-[acyl-carrier protein] reductase II: THEMA_00650.
17. Decanoyl-[acp] + Malonyl-[acyl-carrier protein] <=> 3-Oxododecanoyl-[acp]. Decanoyl-[acp] + Malonyl-[acyl-carrier protein] <=> 3-Oxododecanoyl-[acp] + CO2 + Acyl-carrier protein (R04963, EC 2.3.1.179). Catalysed by 3-oxoacyl-[acyl-carrier-protein] synthase II: THEMA_00640.
18. 3-Oxododecanoyl-[acp] <=> (3R)-3-Hydroxydodecanoyl-[acyl-carrier protein]. (3R)-3-Hydroxydodecanoyl-[acyl-carrier protein] + NADP+ <=> 3-Oxododecanoyl-[acp] + NADPH + H+ (R04964, EC 1.1.1.100). Catalysed by 3-oxoacyl-[acyl-carrier protein] reductase: THEMA_05620, THEMA_08490.
19. (3R)-3-Hydroxydodecanoyl-[acyl-carrier protein] <=> trans-Dodec-2-enoyl-[acp]. (3R)-3-Hydroxydodecanoyl-[acyl-carrier protein] <=> trans-Dodec-2-enoyl-[acp] + H2O (R04965, EC 4.2.1.59). Catalysed by 3-hydroxyacyl-[acyl-carrier-protein] dehydratase: THEMA_00645.
20. trans-Dodec-2-enoyl-[acp] <=> Dodecanoyl-[acyl-carrier protein]. Dodecanoyl-[acyl-carrier protein] + NAD+ <=> trans-Dodec-2-enoyl-[acp] + NADH + H+ (R04724, EC 1.3.1.9). Catalysed by enoyl-[acyl-carrier protein] reductase II: THEMA_00650.
21. Dodecanoyl-[acyl-carrier protein] + Malonyl-[acyl-carrier protein] <=> 3-Oxotetradecanoyl-[acp]. Dodecanoyl-[acyl-carrier protein] + Malonyl-[acyl-carrier protein] <=> 3-Oxotetradecanoyl-[acp] + CO2 + Acyl-carrier protein (R04726, EC 2.3.1.179). Catalysed by 3-oxoacyl-[acyl-carrier-protein] synthase II: THEMA_00640.
22. 3-Oxotetradecanoyl-[acp] <=> (3R)-3-Hydroxytetradecanoyl-[acyl-carrier protein]. (3R)-3-Hydroxytetradecanoyl-[acyl-carrier protein] + NADP+ <=> 3-Oxotetradecanoyl-[acp] + NADPH + H+ (R04566, EC 1.1.1.100). Catalysed by 3-oxoacyl-[acyl-carrier protein] reductase: THEMA_05620, THEMA_08490.
23. (3R)-3-Hydroxytetradecanoyl-[acyl-carrier protein] <=> trans-Tetradec-2-enoyl-[acp]. (3R)-3-Hydroxytetradecanoyl-[acyl-carrier protein] <=> trans-Tetradec-2-enoyl-[acp] + H2O (R04568, EC 4.2.1.59). Catalysed by 3-hydroxyacyl-[acyl-carrier-protein] dehydratase: THEMA_00645.
24. trans-Tetradec-2-enoyl-[acp] <=> Tetradecanoyl-[acp]. Tetradecanoyl-[acp] + NAD+ <=> trans-Tetradec-2-enoyl-[acp] + NADH + H+ (R04966, EC 1.3.1.9). Catalysed by enoyl-[acyl-carrier protein] reductase II: THEMA_00650.
25. Tetradecanoyl-[acp] + Malonyl-[acyl-carrier protein] <=> 3-Oxohexadecanoyl-[acp]. Tetradecanoyl-[acp] + Malonyl-[acyl-carrier protein] <=> 3-Oxohexadecanoyl-[acp] + CO2 + Acyl-carrier protein (R04968, EC 2.3.1.179). Catalysed by 3-oxoacyl-[acyl-carrier-protein] synthase II: THEMA_00640.
26. 3-Oxohexadecanoyl-[acp] <=> (3R)-3-Hydroxypalmitoyl-[acyl-carrier protein]. (3R)-3-Hydroxypalmitoyl-[acyl-carrier protein] + NADP+ <=> 3-Oxohexadecanoyl-[acp] + NADPH + H+ (R04543, EC 1.1.1.100). Catalysed by 3-oxoacyl-[acyl-carrier protein] reductase: THEMA_05620, THEMA_08490.
27. (3R)-3-Hydroxypalmitoyl-[acyl-carrier protein] <=> trans-Hexadec-2-enoyl-[acp]. (3R)-3-Hydroxypalmitoyl-[acyl-carrier protein] <=> trans-Hexadec-2-enoyl-[acp] + H2O (R04544, EC 4.2.1.59). Catalysed by 3-hydroxyacyl-[acyl-carrier-protein] dehydratase: THEMA_00645.
28. trans-Hexadec-2-enoyl-[acp] <=> Hexadecanoyl-[acp]. Hexadecanoyl-[acp] + NAD+ <=> trans-Hexadec-2-enoyl-[acp] + NADH + H+ (R04969, EC 1.3.1.9). Catalysed by enoyl-[acyl-carrier protein] reductase II: THEMA_00650.

[Pentose phosphate pathway (Pentose phosphate cycle) (module M00004, complete in this genome)]
1. beta-D-Glucose 6-phosphate <=> D-Glucono-1,5-lactone 6-phosphate. beta-D-Glucose 6-phosphate + NADP+ <=> D-Glucono-1,5-lactone 6-phosphate + NADPH + H+ (R02736, EC 1.1.1.363, 1.1.1.49). Catalysed by glucose-6-phosphate 1-dehydrogenase: THEMA_08565. Alternatively: beta-D-Glucose 6-phosphate + NAD+ <=> D-Glucono-1,5-lactone 6-phosphate + NADH + H+ (R10907, EC 1.1.1.363). Catalysed by glucose-6-phosphate 1-dehydrogenase: THEMA_08565.
2. D-Glucono-1,5-lactone 6-phosphate <=> 6-Phospho-D-gluconate. D-Glucono-1,5-lactone 6-phosphate + H2O <=> 6-Phospho-D-gluconate (R02035, EC 3.1.1.31). Catalysed by 6-phosphogluconolactonase: THEMA_08570.
3. 6-Phospho-D-gluconate <=> D-Ribulose 5-phosphate. 6-Phospho-D-gluconate + NADP+ <=> D-Ribulose 5-phosphate + CO2 + NADPH + H+ (R01528, EC 1.1.1.44). Catalysed by 6-phosphogluconate dehydrogenase: THEMA_02535. Alternatively: 6-Phospho-D-gluconate + NAD+ <=> D-Ribulose 5-phosphate + CO2 + NADH + H+ (R10221, EC 1.1.1.343). Catalysed by 6-phosphogluconate dehydrogenase: THEMA_02535.
4. D-Ribulose 5-phosphate <=> D-Xylulose 5-phosphate (R01529, EC 5.1.3.1). Catalysed by ribulose-phosphate 3-epimerase: THEMA_05650.
5. From the product of step 3: D-Ribulose 5-phosphate <=> D-Ribose 5-phosphate. D-Ribose 5-phosphate <=> D-Ribulose 5-phosphate (R01056, EC 5.3.1.6). Catalysed by ribose 5-phosphate isomerase B: THEMA_08955.
6. D-Ribose 5-phosphate + D-Xylulose 5-phosphate <=> Sedoheptulose 7-phosphate + D-Glyceraldehyde 3-phosphate. Sedoheptulose 7-phosphate + D-Glyceraldehyde 3-phosphate <=> D-Ribose 5-phosphate + D-Xylulose 5-phosphate (R01641, EC 2.2.1.1). Catalysed by transketolase: THEMA_05415, THEMA_09575, THEMA_09580.
7. Sedoheptulose 7-phosphate + D-Glyceraldehyde 3-phosphate <=> D-Erythrose 4-phosphate + D-Fructose 6-phosphate (R08575, EC 2.2.1.2). Catalysed by transaldolase: THEMA_03250.
8. D-Erythrose 4-phosphate + D-Xylulose 5-phosphate <=> D-Fructose 6-phosphate + D-Glyceraldehyde 3-phosphate. D-Fructose 6-phosphate + D-Glyceraldehyde 3-phosphate <=> D-Erythrose 4-phosphate + D-Xylulose 5-phosphate (R01067, EC 2.2.1.1). Catalysed by transketolase: THEMA_05415, THEMA_09575, THEMA_09580.
9. D-Fructose 6-phosphate <=> alpha-D-Glucose 6-phosphate. alpha-D-Glucose 6-phosphate <=> D-Fructose 6-phosphate (R13199, EC 5.3.1.9). Catalysed by glucose-6-phosphate isomerase: THEMA_07400.
10. alpha-D-Glucose 6-phosphate <=> beta-D-Glucose 6-phosphate (R02739, EC 5.3.1.9). Catalysed by glucose-6-phosphate isomerase: THEMA_07400.

[Valine/isoleucine biosynthesis, pyruvate => valine / 2-oxobutanoate => isoleucine (module M00019, complete in this genome)]
1. Pyruvate <=> (S)-2-Acetolactate. (S)-2-Acetolactate + CO2 <=> 2 Pyruvate (R00226, EC 2.2.1.6). Catalysed by acetolactate synthase I/II/III large subunit: THEMA_01935; acetolactate synthase I/III small subunit: THEMA_01930.
2. (S)-2-Acetolactate <=> 3-Hydroxy-3-methyl-2-oxobutanoic acid (R05071, EC 1.1.1.86). Catalysed by ketol-acid reductoisomerase: THEMA_01925.
3. 3-Hydroxy-3-methyl-2-oxobutanoic acid => (R)-2,3-Dihydroxy-3-methylbutanoate. (R)-2,3-Dihydroxy-3-methylbutanoate + NADP+ <=> 3-Hydroxy-3-methyl-2-oxobutanoic acid + NADPH + H+ (R04440, EC 1.1.1.86). Catalysed by ketol-acid reductoisomerase: THEMA_01925.
- Alternative to steps 2-3: (S)-2-Acetolactate => (R)-2,3-Dihydroxy-3-methylbutanoate. (R)-2,3-Dihydroxy-3-methylbutanoate + NADP+ <=> (S)-2-Acetolactate + NADPH + H+ (R04439, EC 1.1.1.86). Catalysed by ketol-acid reductoisomerase: THEMA_01925.
4. (R)-2,3-Dihydroxy-3-methylbutanoate <=> 3-Methyl-2-oxobutanoic acid. (R)-2,3-Dihydroxy-3-methylbutanoate <=> 3-Methyl-2-oxobutanoic acid + H2O (R04441, EC 4.2.1.9). Catalysed by dihydroxy-acid dehydratase: THEMA_01920.
5. 3-Methyl-2-oxobutanoic acid <=> L-Valine. L-Valine + 2-Oxoglutarate <=> 3-Methyl-2-oxobutanoic acid + L-Glutamate (R01214, EC 2.6.1.42). Catalysed by branched-chain amino acid aminotransferase: THEMA_00485.
6. New starting compound: 2-Oxobutanoate <=> (S)-2-Aceto-2-hydroxybutanoate. Pyruvate + 2-Oxobutanoate <=> (S)-2-Aceto-2-hydroxybutanoate + CO2 (R08648, EC 2.2.1.6). Catalysed by acetolactate synthase I/II/III large subunit: THEMA_01935; acetolactate synthase I/III small subunit: THEMA_01930.
7. (S)-2-Aceto-2-hydroxybutanoate <=> (R)-3-Hydroxy-3-methyl-2-oxopentanoate (R05069, EC 1.1.1.86). Catalysed by ketol-acid reductoisomerase: THEMA_01925.
8. (R)-3-Hydroxy-3-methyl-2-oxopentanoate => (R)-2,3-Dihydroxy-3-methylpentanoate. (R)-2,3-Dihydroxy-3-methylpentanoate + NADP+ <=> (R)-3-Hydroxy-3-methyl-2-oxopentanoate + NADPH + H+ (R05068, EC 1.1.1.86). Catalysed by ketol-acid reductoisomerase: THEMA_01925.
9. (R)-2,3-Dihydroxy-3-methylpentanoate <=> (S)-3-Methyl-2-oxopentanoic acid. (R)-2,3-Dihydroxy-3-methylpentanoate <=> (S)-3-Methyl-2-oxopentanoic acid + H2O (R05070, EC 4.2.1.9). Catalysed by dihydroxy-acid dehydratase: THEMA_01920.
10. (S)-3-Methyl-2-oxopentanoic acid <=> L-Isoleucine. L-Isoleucine + 2-Oxoglutarate <=> (S)-3-Methyl-2-oxopentanoic acid + L-Glutamate (R02199, EC 2.6.1.42). Catalysed by branched-chain amino acid aminotransferase: THEMA_00485.

[De novo purine biosynthesis, PRPP + glutamine => IMP (module M00048, complete in this genome)]
1. 5-Phospho-alpha-D-ribose 1-diphosphate + L-Glutamine <=> 5-Phosphoribosylamine. 5-Phosphoribosylamine + Diphosphate + L-Glutamate <=> L-Glutamine + 5-Phospho-alpha-D-ribose 1-diphosphate + H2O (R01072, EC 2.4.2.14). Catalysed by amidophosphoribosyltransferase: THEMA_08100.
2. 5-Phosphoribosylamine <=> 5'-Phosphoribosylglycinamide. ATP + 5-Phosphoribosylamine + Glycine <=> ADP + Orthophosphate + 5'-Phosphoribosylglycinamide (R04144, EC 6.3.4.13). Catalysed by phosphoribosylamine---glycine ligase: THEMA_08085.
3. 5'-Phosphoribosylglycinamide <=> 5'-Phosphoribosyl-N-formylglycinamide. 10-Formyltetrahydrofolate + 5'-Phosphoribosylglycinamide <=> Tetrahydrofolate + 5'-Phosphoribosyl-N-formylglycinamide (R04325, EC 2.1.2.2). Catalysed by phosphoribosylglycinamide formyltransferase 1: THEMA_08095.
4. 5'-Phosphoribosyl-N-formylglycinamide <=> 2-(Formamido)-N1-(5'-phosphoribosyl)acetamidine. ATP + 5'-Phosphoribosyl-N-formylglycinamide + L-Glutamine + H2O <=> ADP + Orthophosphate + 2-(Formamido)-N1-(5'-phosphoribosyl)acetamidine + L-Glutamate (R04463, EC 6.3.5.3). Catalysed by phosphoribosylformylglycinamidine synthase subunit PurS: THEMA_08115; phosphoribosylformylglycinamidine synthase subunit PurQ / glutaminase: THEMA_08110; phosphoribosylformylglycinamidine synthase subunit PurL: THEMA_08105.
5. 2-(Formamido)-N1-(5'-phosphoribosyl)acetamidine <=> Aminoimidazole ribotide. ATP + 2-(Formamido)-N1-(5'-phosphoribosyl)acetamidine <=> ADP + Orthophosphate + Aminoimidazole ribotide (R04208, EC 6.3.3.1). Catalysed by phosphoribosylformylglycinamidine cyclo-ligase: THEMA_08080.
6. Aminoimidazole ribotide <=> 5-Carboxyamino-1-(5-phospho-D-ribosyl)imidazole. ATP + Aminoimidazole ribotide + HCO3- <=> ADP + Orthophosphate + 5-Carboxyamino-1-(5-phospho-D-ribosyl)imidazole (R07404, EC 6.3.4.18). Catalysed by 5-(carboxyamino)imidazole ribonucleotide synthase: THEMA_02490.
7. 5-Carboxyamino-1-(5-phospho-D-ribosyl)imidazole <=> 1-(5-Phospho-D-ribosyl)-5-amino-4-imidazolecarboxylate (R07405, EC 5.4.99.18). Catalysed by 5-(carboxyamino)imidazole ribonucleotide mutase: THEMA_02495.
8. 1-(5-Phospho-D-ribosyl)-5-amino-4-imidazolecarboxylate <=> 1-(5'-Phosphoribosyl)-5-amino-4-(N-succinocarboxamide)-imidazole. ATP + 1-(5-Phospho-D-ribosyl)-5-amino-4-imidazolecarboxylate + L-Aspartate <=> ADP + Orthophosphate + 1-(5'-Phosphoribosyl)-5-amino-4-(N-succinocarboxamide)-imidazole (R04591, EC 6.3.2.6). Catalysed by phosphoribosylaminoimidazole-succinocarboxamide synthase: THEMA_08120.
9. 1-(5'-Phosphoribosyl)-5-amino-4-(N-succinocarboxamide)-imidazole <=> 1-(5'-Phosphoribosyl)-5-amino-4-imidazolecarboxamide. 1-(5'-Phosphoribosyl)-5-amino-4-(N-succinocarboxamide)-imidazole <=> Fumarate + 1-(5'-Phosphoribosyl)-5-amino-4-imidazolecarboxamide (R04559, EC 4.3.2.2). Catalysed by adenylosuccinate lyase: THEMA_08870.
10. 1-(5'-Phosphoribosyl)-5-amino-4-imidazolecarboxamide <=> 1-(5'-Phosphoribosyl)-5-formamido-4-imidazolecarboxamide. 10-Formyltetrahydrofolate + 1-(5'-Phosphoribosyl)-5-amino-4-imidazolecarboxamide <=> Tetrahydrofolate + 1-(5'-Phosphoribosyl)-5-formamido-4-imidazolecarboxamide (R04560, EC 2.1.2.3). Catalysed by phosphoribosylaminoimidazolecarboxamide formyltransferase / IMP cyclohydrolase: THEMA_08090.
11. 1-(5'-Phosphoribosyl)-5-formamido-4-imidazolecarboxamide <=> IMP. IMP + H2O <=> 1-(5'-Phosphoribosyl)-5-formamido-4-imidazolecarboxamide (R01127, EC 3.5.4.10). Catalysed by phosphoribosylaminoimidazolecarboxamide formyltransferase / IMP cyclohydrolase: THEMA_08090.

[Histidine biosynthesis, PRPP => histidine (module M00026, complete in this genome)]
1. 5-Phospho-alpha-D-ribose 1-diphosphate <=> 1-(5-Phospho-D-ribosyl)-ATP. 1-(5-Phospho-D-ribosyl)-ATP + Diphosphate <=> ATP + 5-Phospho-alpha-D-ribose 1-diphosphate (R01071, EC 2.4.2.17). Catalysed by ATP phosphoribosyltransferase: THEMA_09150.
2. 1-(5-Phospho-D-ribosyl)-ATP <=> Phosphoribosyl-AMP. 1-(5-Phospho-D-ribosyl)-ATP + H2O <=> Phosphoribosyl-AMP + Diphosphate (R04035, EC 3.6.1.31). Catalysed by phosphoribosyl-AMP cyclohydrolase / phosphoribosyl-ATP pyrophosphohydrolase: THEMA_09185.
3. Phosphoribosyl-AMP <=> 5-(5-Phospho-D-ribosylaminoformimino)-1-(5-phosphoribosyl)-imidazole-4-carboxamide. Phosphoribosyl-AMP + H2O <=> 5-(5-Phospho-D-ribosylaminoformimino)-1-(5-phosphoribosyl)-imidazole-4-carboxamide (R04037, EC 3.5.4.19). Catalysed by phosphoribosyl-AMP cyclohydrolase / phosphoribosyl-ATP pyrophosphohydrolase: THEMA_09185.
4. 5-(5-Phospho-D-ribosylaminoformimino)-1-(5-phosphoribosyl)-imidazole-4-carboxamide <=> N-(5'-Phospho-D-1'-ribulosylformimino)-5-amino-1-(5''-phospho-D-ribosyl)-4-imidazolecarboxamide (R04640, EC 5.3.1.16). Catalysed by phosphoribosylformimino-5-aminoimidazole carboxamide ribotide isomerase: THEMA_09175.
5. N-(5'-Phospho-D-1'-ribulosylformimino)-5-amino-1-(5''-phospho-D-ribosyl)-4-imidazolecarboxamide <=> D-erythro-1-(Imidazol-4-yl)glycerol 3-phosphate. N-(5'-Phospho-D-1'-ribulosylformimino)-5-amino-1-(5''-phospho-D-ribosyl)-4-imidazolecarboxamide + L-Glutamine <=> D-erythro-1-(Imidazol-4-yl)glycerol 3-phosphate + 1-(5'-Phosphoribosyl)-5-amino-4-imidazolecarboxamide + L-Glutamate (R04558, EC 4.3.2.10). Catalysed by imidazole glycerol-phosphate synthase subunit HisF: THEMA_09180; imidazole glycerol-phosphate synthase subunit HisH: THEMA_09170.
6. D-erythro-1-(Imidazol-4-yl)glycerol 3-phosphate <=> 3-(Imidazol-4-yl)-2-oxopropyl phosphate. D-erythro-1-(Imidazol-4-yl)glycerol 3-phosphate <=> 3-(Imidazol-4-yl)-2-oxopropyl phosphate + H2O (R03457, EC 4.2.1.19). Catalysed by imidazoleglycerol-phosphate dehydratase: hisB (THEMA_09165).
7. 3-(Imidazol-4-yl)-2-oxopropyl phosphate <=> L-Histidinol phosphate. L-Histidinol phosphate + 2-Oxoglutarate <=> 3-(Imidazol-4-yl)-2-oxopropyl phosphate + L-Glutamate (R03243, EC 2.6.1.9). Catalysed by histidinol-phosphate aminotransferase: THEMA_09160.
8. L-Histidinol phosphate <=> L-Histidinol. L-Histidinol phosphate + H2O <=> L-Histidinol + Orthophosphate (R03013, EC 3.1.3.15). Catalysed by histidinol-phosphatase (PHP family): THEMA_00630.
9. L-Histidinol <=> L-Histidinal. L-Histidinol + NAD+ <=> L-Histidinal + NADH + H+ (R03012, EC 1.1.1.23). Catalysed by histidinol dehydrogenase: THEMA_09155.
10. L-Histidinal <=> L-Histidine. L-Histidinal + H2O + NAD+ <=> L-Histidine + NADH + H+ (R01163, EC 1.1.1.23). Catalysed by histidinol dehydrogenase: THEMA_09155.

[Glycolysis (Embden-Meyerhof pathway), glucose => pyruvate (module M00001, complete in this genome)]
1. alpha-D-Glucose <=> alpha-D-Glucose 6-phosphate. ATP + alpha-D-Glucose <=> ADP + alpha-D-Glucose 6-phosphate (R01786, EC 2.7.1.2). Catalysed by glucokinase: THEMA_06955.
2. alpha-D-Glucose 6-phosphate <=> D-Fructose 6-phosphate. Reaction R13199 (THEMA_07400), as in step 9 of module M00004.
3. D-Fructose 6-phosphate <=> D-Fructose 1,6-bisphosphate. ATP + D-Fructose 6-phosphate <=> ADP + D-Fructose 1,6-bisphosphate (R00756, EC 2.7.1.11). Catalysed by 6-phosphofructokinase 1: THEMA_03680; ATP-dependent phosphofructokinase / diphosphate-dependent phosphofructokinase: THEMA_03280.
4. D-Fructose 1,6-bisphosphate <=> Glycerone phosphate + D-Glyceraldehyde 3-phosphate (R01068, EC 4.1.2.13). Catalysed by fructose-bisphosphate aldolase, class II: THEMA_03360.
5. Glycerone phosphate <=> D-Glyceraldehyde 3-phosphate. D-Glyceraldehyde 3-phosphate <=> Glycerone phosphate (R01015, EC 5.3.1.1). Catalysed by triosephosphate isomerase (TIM): THEMA_01220.
6. D-Glyceraldehyde 3-phosphate <=> 3-Phospho-D-glyceroyl phosphate. D-Glyceraldehyde 3-phosphate + Orthophosphate + NAD+ <=> 3-Phospho-D-glyceroyl phosphate + NADH + H+ (R01061, EC 1.2.1.12). Catalysed by glyceraldehyde 3-phosphate dehydrogenase (phosphorylating): gapA (THEMA_01225).
7. 3-Phospho-D-glyceroyl phosphate <=> 3-Phospho-D-glycerate. ATP + 3-Phospho-D-glycerate <=> ADP + 3-Phospho-D-glyceroyl phosphate (R01512, EC 2.7.2.3). Catalysed by phosphoglycerate kinase: THEMA_01220.
8. 3-Phospho-D-glycerate <=> 2-Phospho-D-glycerate. 2-Phospho-D-glycerate <=> 3-Phospho-D-glycerate (R01518, EC 5.4.2.12). Catalysed by 2,3-bisphosphoglycerate-independent phosphoglycerate mutase: THEMA_05355.
9. 2-Phospho-D-glycerate <=> Phosphoenolpyruvate. 2-Phospho-D-glycerate <=> Phosphoenolpyruvate + H2O (R00658, EC 4.2.1.11). Catalysed by enolase 1/2/3: eno (THEMA_00250).
10. Phosphoenolpyruvate <=> Pyruvate. ATP + Pyruvate <=> ADP + Phosphoenolpyruvate (R00200, EC 2.7.1.40). Catalysed by pyruvate kinase: THEMA_03685.

[NAD biosynthesis, aspartate => quinolinate => NAD (module M00115, complete in this genome)]
1. L-Aspartate <=> Iminoaspartate. L-Aspartate + NAD+ <=> Iminoaspartate + NADH + H+ (R07410, EC 1.4.1.21). Catalysed by aspartate dehydrogenase: THEMA_06030. Alternatively: L-Aspartate + NADP+ <=> Iminoaspartate + NADPH + H+ (R07407, EC 1.4.1.21). Catalysed by aspartate dehydrogenase: THEMA_06030.
2. Iminoaspartate <=> Quinolinate. Quinolinate + 2 H2O + Orthophosphate <=> Iminoaspartate + Glycerone phosphate (R04292, EC 2.5.1.72). Catalysed by quinolinate synthase: THEMA_06025.
3. Quinolinate <=> Nicotinate D-ribonucleotide. Nicotinate D-ribonucleotide + Diphosphate + CO2 <=> Quinolinate + 5-Phospho-alpha-D-ribose 1-diphosphate (R03348, EC 2.4.2.19). Catalysed by nicotinate-nucleotide pyrophosphorylase (carboxylating): THEMA_06020.
4. Nicotinate D-ribonucleotide <=> Deamino-NAD+. ATP + Nicotinate D-ribonucleotide <=> Diphosphate + Deamino-NAD+ (R03005, EC 2.7.7.18). Catalysed by nicotinate-nucleotide adenylyltransferase: nadD (THEMA_04320).
5. Deamino-NAD+ <=> NAD+. ATP + Deamino-NAD+ + Ammonia <=> AMP + Diphosphate + NAD+ (R00189, EC 6.3.1.5). Catalysed by NAD+ synthase: THEMA_01440. Alternatively: ATP + Deamino-NAD+ + L-Glutamine + H2O <=> AMP + Diphosphate + NAD+ + L-Glutamate (R00257, EC 6.3.5.1). Catalysed by NAD+ synthase (glutamine-hydrolysing): THEMA_08070.

[UDP-MurNAc biosynthesis, Fru-6P => UDP-MurNAc (module M00995, complete in this genome)]
1. D-Fructose 6-phosphate <=> D-Glucosamine 6-phosphate. L-Glutamine + D-Fructose 6-phosphate <=> L-Glutamate + D-Glucosamine 6-phosphate (R00768, EC 2.6.1.16). Catalysed by glutamine---fructose-6-phosphate transaminase (isomerizing): THEMA_00585, THEMA_04060.
2. D-Glucosamine 6-phosphate <=> alpha-D-Glucosamine 1-phosphate. alpha-D-Glucosamine 1-phosphate <=> D-Glucosamine 6-phosphate (R02060, EC 5.4.2.10). Catalysed by phosphoglucosamine mutase: glmM (THEMA_03855).
3. alpha-D-Glucosamine 1-phosphate <=> N-Acetyl-alpha-D-glucosamine 1-phosphate. Acetyl-CoA + alpha-D-Glucosamine 1-phosphate <=> CoA + N-Acetyl-alpha-D-glucosamine 1-phosphate (R05332, EC 2.3.1.157). Catalysed by bifunctional UDP-N-acetylglucosamine pyrophosphorylase / glucosamine-1-phosphate N-acetyltransferase: glmU (THEMA_06100).
4. N-Acetyl-alpha-D-glucosamine 1-phosphate <=> UDP-N-acetyl-alpha-D-glucosamine. UTP + N-Acetyl-alpha-D-glucosamine 1-phosphate <=> Diphosphate + UDP-N-acetyl-alpha-D-glucosamine (R00416, EC 2.7.7.23). Catalysed by bifunctional UDP-N-acetylglucosamine pyrophosphorylase / glucosamine-1-phosphate N-acetyltransferase: glmU.
5. UDP-N-acetyl-alpha-D-glucosamine <=> UDP-N-acetyl-3-(1-carboxyvinyl)-D-glucosamine. Phosphoenolpyruvate + UDP-N-acetyl-alpha-D-glucosamine <=> UDP-N-acetyl-3-(1-carboxyvinyl)-D-glucosamine + Orthophosphate (R00660, EC 2.5.1.7). Catalysed by UDP-N-acetylglucosamine 1-carboxyvinyltransferase: THEMA_04265.
6. UDP-N-acetyl-3-(1-carboxyvinyl)-D-glucosamine <=> UDP-N-acetylmuramate. UDP-N-acetylmuramate + NAD+ <=> UDP-N-acetyl-3-(1-carboxyvinyl)-D-glucosamine + NADH + H+ (R03191, EC 1.3.1.98). Catalysed by UDP-N-acetylmuramate dehydrogenase: THEMA_05670. Alternatively: UDP-N-acetylmuramate + NADP+ <=> UDP-N-acetyl-3-(1-carboxyvinyl)-D-glucosamine + NADPH + H+ (R03192, EC 1.3.1.98). Catalysed by UDP-N-acetylmuramate dehydrogenase: THEMA_05670.

[Tryptophan biosynthesis, chorismate => tryptophan (module M00023, complete in this genome)]
1. Chorismate <=> Anthranilate. Chorismate + Ammonia <=> Anthranilate + Pyruvate + H2O (R00985, EC 4.1.3.27). Catalysed by anthranilate synthase component I: THEMA_04095; anthranilate synthase/phosphoribosyltransferase: THEMA_04100. Alternatively: Chorismate + L-Glutamine <=> Anthranilate + Pyruvate + L-Glutamate (R00986, EC 4.1.3.27). Catalysed by anthranilate synthase component I: THEMA_04095; anthranilate synthase/phosphoribosyltransferase: THEMA_04100.
2. Anthranilate <=> N-(5-Phospho-D-ribosyl)anthranilate. N-(5-Phospho-D-ribosyl)anthranilate + Diphosphate <=> Anthranilate + 5-Phospho-alpha-D-ribose 1-diphosphate (R01073, EC 2.4.2.18). Catalysed by anthranilate synthase/phosphoribosyltransferase: THEMA_04100.
3. N-(5-Phospho-D-ribosyl)anthranilate <=> 1-(2-Carboxyphenylamino)-1-deoxy-D-ribulose 5-phosphate (R03509, EC 5.3.1.24). Catalysed by phosphoribosylanthranilate isomerase: THEMA_04110.
4. 1-(2-Carboxyphenylamino)-1-deoxy-D-ribulose 5-phosphate <=> Indoleglycerol phosphate. 1-(2-Carboxyphenylamino)-1-deoxy-D-ribulose 5-phosphate <=> Indoleglycerol phosphate + CO2 + H2O (R03508, EC 4.1.1.48). Catalysed by indole-3-glycerol phosphate synthase: THEMA_04105.
5. Indoleglycerol phosphate <=> L-Tryptophan. L-Serine + Indoleglycerol phosphate <=> L-Tryptophan + D-Glyceraldehyde 3-phosphate + H2O (R02722, EC 4.2.1.20). Catalysed by tryptophan synthase alpha chain: THEMA_04120; tryptophan synthase beta chain: THEMA_04115; tryptophan synthase beta chain: THEMA_01980.

[De novo pyrimidine biosynthesis, glutamine (+ PRPP) => UMP (module M00051, complete in this genome)]
1. L-Glutamine <=> Carbamoyl phosphate. 2 ATP + L-Glutamine + HCO3- + H2O <=> 2 ADP + Orthophosphate + L-Glutamate + Carbamoyl phosphate (R00575, EC 6.3.5.5). Catalysed by carbamoyl-phosphate synthase large subunit: THEMA_01890; carbamoyl-phosphate synthase small subunit: THEMA_01885.
2. Carbamoyl phosphate <=> N-Carbamoyl-L-aspartate. Carbamoyl phosphate + L-Aspartate <=> Orthophosphate + N-Carbamoyl-L-aspartate (R01397, EC 2.1.3.2). Catalysed by aspartate carbamoyltransferase: pyrB (THEMA_06035).
3. N-Carbamoyl-L-aspartate <=> (S)-Dihydroorotate. (S)-Dihydroorotate + H2O <=> N-Carbamoyl-L-aspartate (R01993, EC 3.5.2.3). Catalysed by dihydroorotase: THEMA_03045.
4. (S)-Dihydroorotate <=> Orotate. (S)-Dihydroorotate + NAD+ <=> Orotate + H+ + NADH (R01869, EC 1.3.1.14). Catalysed by dihydroorotate dehydrogenase electron transfer subunit: THEMA_03050; dihydroorotate dehydrogenase (NAD+) catalytic subunit: THEMA_03055.
5. Orotate + 5-Phospho-alpha-D-ribose 1-diphosphate <=> Orotidine 5'-phosphate. Orotidine 5'-phosphate + Diphosphate <=> Orotate + 5-Phospho-alpha-D-ribose 1-diphosphate (R01870, EC 2.4.2.10). Catalysed by orotate phosphoribosyltransferase: THEMA_03065.
6. Orotidine 5'-phosphate <=> UMP. Orotidine 5'-phosphate <=> UMP + CO2 (R00965, EC 4.1.1.23). Catalysed by orotidine-5'-phosphate decarboxylase: THEMA_03060.

[Threonine biosynthesis, aspartate => homoserine => threonine (module M00018, complete in this genome)]
1. L-Aspartate <=> 4-Phospho-L-aspartate. ATP + L-Aspartate <=> ADP + 4-Phospho-L-aspartate (R00480, EC 2.7.2.4). Catalysed by aspartate kinase: THEMA_06710; bifunctional aspartokinase / homoserine dehydrogenase 1: THEMA_01940.
2. 4-Phospho-L-aspartate <=> L-Aspartate 4-semialdehyde. L-Aspartate 4-semialdehyde + Orthophosphate + NADP+ <=> 4-Phospho-L-aspartate + NADPH + H+ (R02291, EC 1.2.1.11). Catalysed by aspartate-semialdehyde dehydrogenase: THEMA_06685.
3. L-Aspartate 4-semialdehyde <=> L-Homoserine. L-Homoserine + NAD+ <=> L-Aspartate 4-semialdehyde + NADH + H+ (R01773, EC 1.1.1.3). Catalysed by bifunctional aspartokinase / homoserine dehydrogenase 1: THEMA_01940. Alternatively: L-Homoserine + NADP+ <=> L-Aspartate 4-semialdehyde + NADPH + H+ (R01775, EC 1.1.1.3). Catalysed by bifunctional aspartokinase / homoserine dehydrogenase 1: THEMA_01940.
4. L-Homoserine <=> O-Phospho-L-homoserine. ATP + L-Homoserine <=> ADP + O-Phospho-L-homoserine (R01771, EC 2.7.1.39). Catalysed by homoserine kinase: THEMA_01950.
5. O-Phospho-L-homoserine <=> L-Threonine. O-Phospho-L-homoserine + H2O <=> L-Threonine + Orthophosphate (R01466, EC 4.2.3.1). Catalysed by threonine synthase: THEMA_01945.

[Ornithine biosynthesis, glutamate => ornithine (module M00028, complete in this genome)]
1. L-Glutamate <=> N-Acetyl-L-glutamate. Acetyl-CoA + L-Glutamate <=> CoA + N-Acetyl-L-glutamate (R00259, EC 2.3.1.1). Catalysed by glutamate N-acetyltransferase / amino-acid N-acetyltransferase: THEMA_05285.
2. N-Acetyl-L-glutamate <=> N-Acetyl-L-glutamate 5-phosphate. ATP + N-Acetyl-L-glutamate <=> ADP + N-Acetyl-L-glutamate 5-phosphate (R02649, EC 2.7.2.8). Catalysed by acetylglutamate kinase: THEMA_05280.
3. N-Acetyl-L-glutamate 5-phosphate <=> N-Acetyl-L-glutamate 5-semialdehyde. N-Acetyl-L-glutamate 5-semialdehyde + Orthophosphate + NADP+ <=> N-Acetyl-L-glutamate 5-phosphate + NADPH + H+ (R03443, EC 1.2.1.38). Catalysed by N-acetyl-gamma-glutamyl-phosphate reductase: argC (THEMA_05290).
